blankName (saracardoso/Metabolic_Models): Fatty acid oxidation (part 1 of 3)
Organism: Homo sapiens
455 reactions and 65 genes.

reaction | equation | compartment | EC | gene rule | PMID
Transport into the Mitochondria (Carnitine) | ocosatetraenoylcarnitine [cytosol] => ocosatetraenoylcarnitine [mitochondria] | several | - | SLC25A20 | - Closed in the default model.
Aldehyde Dehydrogenase (Pristanal, NAD) | H2O + NAD+ + 2(S)-pristanal => 2 H+ + NADH + pristanic acid | cytosol | - | ALDH3A2 | 11591435, 8528251
Fatty-Acid- Coenzyme A Ligase | ATP + CoA + pristanic acid => AMP + PPi + Pristanoyl Coenzyme A | cytosol | 6.2.1.3 | SLC27A2 | 11591435
Transport into the Mitochondria (Carnitine) | eicosanoylcarnitine [cytosol] => eicosanoylcarnitine [mitochondria] | several | - | SLC25A20 | - Closed in the default model.
C160 Transport into the Mitochondria | L-palmitoylcarnitine [cytosol] => L-palmitoylcarnitine [mitochondria] | several | - | SLC25A20 | 14598172 Closed in the default model.
C161 Transport into the Mitochondria | palmitoleoyl-carnitine [cytosol] => palmitoleoyl-carnitine [mitochondria] | several | 2.3.1.21 | SLC25A20 | - Closed in the default model.
C180 Transport into the Mitochondria | stearoylcarnitine [cytosol] => stearoylcarnitine [mitochondria] | several | - | SLC25A20 | 14598172 Closed in the default model.
Arachidonic Acid Transport into the Mitochondria | arachidonyl-carnitine [cytosol] => arachidonyl-carnitine [mitochondria] | several | - | SLC25A20 | 14598172 Closed in the default model.
C226 Transport into the Mitochondria | docosahexaenoylcarnitine [cytosol] => docosahexaenoylcarnitine [mitochondria] | several | - | - | 14598172 Closed in the default model.
Transport into the Mitochondria (Carnitine) | (7Z,10Z,13Z,16Z,19Z)-docosapentaenoylcarnitine [cytosol] => (7Z,10Z,13Z,16Z,19Z)-docosapentaenoylcarnitine [mitochondria] | several | - | SLC25A20 | - Closed in the default model.
Transport into the Mitochondria (Carnitine) | (4Z,7Z,10Z,13Z,16Z)-docosapentaenoylcarnitine [cytosol] => (4Z,7Z,10Z,13Z,16Z)-docosapentaenoylcarnitine [mitochondria] | several | 3.5.4.12 | SLC25A20 | - Closed in the default model.
Transport into the Mitochondria (Carnitine) | eicosatrienoylcarnitine [cytosol] => eicosatrienoylcarnitine [mitochondria] | several | - | SLC25A20 | - Closed in the default model.
Transport of 2, 6 Dimethylheptanoyl Carnitine, Mitochondrial | 2,6-dimethylheptanoyl-carnitine [cytosol] <=> 2,6-dimethylheptanoyl-carnitine [mitochondria] | several | 2.5.1.1 | - | -
4, 8 Dimethylnonanoyl Carnitine Transport, Mitochondrial | 4,8-dimethylnonanoylcarnitine [cytosol] => 4,8-dimethylnonanoylcarnitine [mitochondria] | several | 2.3.1.21 | - | 9299016, 9819701 Closed in the default model.
Transport of 8Z,11Z,14Z,17Z-Eicosatetraenoylcarnitine, Mitochondrial | (8Z,11Z,14Z,17Z)-eicosatetraenoylcarnitine [cytosol] => (8Z,11Z,14Z,17Z)-eicosatetraenoylcarnitine [mitochondria] | several | - | SLC25A20 | - Closed in the default model.
Fatty-Acid- Coenzyme A Ligase | ATP + CoA + elaidate <=> (2E)-octadecenoyl-CoA + AMP + PPi | cytosol | 6.2.1.3 | ACSL1 | 15292367
Carnitine O-Palmitoyltransferase | (2E)-octadecenoyl-CoA + L-carnitine => (9E)-octadecenoylcarnitine + CoA | cytosol | 2.3.1.21 | CPT1A or CPT1C or CPT1B | - Closed in the default model.
Transport of (9E)-Octadecenoylcarnitine, Mitochondrial | (9E)-octadecenoylcarnitine [cytosol] => (9E)-octadecenoylcarnitine [mitochondria] | several | 2.3.1.21 | SLC25A20 | - Closed in the default model.
Carnitine Transferase | (9E)-octadecenoylcarnitine + CoA <=> (2E)-octadecenoyl-CoA + L-carnitine | mitochondria | 2.6.1.1 | CPT2 | -
Beta Oxidation Fatty Acid | (2E)-octadecenoyl-CoA + 5 CoA + 4 FAD + 5 H2O + 5 NAD+ => 5 acetyl-CoA + 4 FADH2 + 5 H+ + 5 NADH + octanoyl-CoA | mitochondria | 4.2.1.74 | ACADM or ACADS | - Closed in the default model.
Acetyl Coenzyme A C-Acyltransferase | CoA + 3-Oxo-Cis-8-Tetradecenoyl Coenzyme A <=> acetyl-CoA + Cis-6-Dodecenoyl Coenzyme A | mitochondria | 2.3.1.16 | HADHA or HADHB or ACAA2 | 10407780, 7775433
Acyl Coenzyme A Oxidase | O2 + Cis-6-Dodecenoyl Coenzyme A => H2O2 + trans,cis-lauro-2,6-dienoyl-CoA | mitochondria | 1.3.3.6 | ACOX1 | 11356164, 7775433
Beta Oxidation of Med/Long Chain Fatty Acid | 3 CoA + 3 FAD + 3 H2O + 3 NAD+ + octanoyl-CoA => 4 acetyl-CoA + 3 FADH2 + 3 H+ + 3 NADH | mitochondria | 1.3.99.3 | ACADM or ACADS | 2565344, 3035565 Closed in the default model.
Trans-Oct-2-Enoyl Coenzyme A Reductase | NADP+ + octanoyl-CoA <=> (2E)-octenoyl-CoA + H+ + NADPH | mitochondria | 1.3.1.38 | PECR or MECR | 12654921
Acyl-CoA Oxidase | octanoyl-CoA + ubiquinone => (2E)-octenoyl-CoA + ubiquinol | mitochondria | 1.3.3.6 | ACOX3 or ACOX1 | 17603022, 1774065, 3597357, 6240978, 7876265 Closed in the default model.
Fatty Acid Beta Oxidation (C8->C6), Mitochondrial | CoA + FAD + H2O + NAD+ + octanoyl-CoA => acetyl-CoA + FADH2 + H+ + hexanoyl-CoA + NADH | mitochondria | - | ACADM and ECHS1 and HADH and ACAA2 | 20195903, 20490924, 17143551
Trans-Hex-2-Enoyl Coenzyme A Reductase | (2E)-hexenoyl-CoA + H+ + NADPH <=> hexanoyl-CoA + NADP+ | mitochondria | 1.3.1.38 | PECR or MECR | 12654921
Acyl-CoA Oxidase | hexanoyl-CoA + ubiquinone => (2E)-hexenoyl-CoA + ubiquinol | mitochondria | 1.3.3.6 | ACOX3 or ACOX1 | 17603022, 1774065, 3597357, 6240978, 7876265 Closed in the default model.
Fatty Acid Beta Oxidation (C6:1->C4:0), Mitochondrial | (2E)-hexenoyl-CoA + CoA + H2O + NAD+ => acetyl-CoA + butyryl-CoA + H+ + NADH | mitochondria | - | ECHS1 and HADH and ACAA2 | 20195903, 20490924, 17143551
Fatty Acid Beta Oxidation (C4->C2), Mitochondrial | butyryl-CoA + CoA + FAD + H2O + NAD+ => 2 acetyl-CoA + FADH2 + H+ + NADH | mitochondria | - | ACADS and ECHS1 and HADH and ACAA2 | 20195903, 20490924, 17143551
Fatty Acid Beta Oxidation (C6->C4), Mitochondrial | CoA + FAD + H2O + hexanoyl-CoA + NAD+ => acetyl-CoA + butyryl-CoA + FADH2 + H+ + NADH | mitochondria | - | ACADM and ECHS1 and HADH and ACAA2 | 20195903, 20490924, 17143551
Acyl-Coenzyme A Hydrolase, Mitochondrial | H2O + hexanoyl-CoA => CoA + H+ + Hexanoate (N-C6:0) | mitochondria | - | - | - Closed in the default model.
C161 Transport into the Mitochondria | CoA + hexadecenoylcarnitine(9) <=> (2E)-hexadecenoyl-CoA + L-carnitine | mitochondria | 2.3.1.21 | CPT2 | -
Beta Oxidation Fatty Acid | (2E)-hexadecenoyl-CoA + 4 CoA + 3 FAD + 4 H2O + 4 NAD+ => 4 acetyl-CoA + 3 FADH2 + 4 H+ + 4 NADH + octanoyl-CoA | mitochondria | 4.2.1.74 | ACADM or ACADS | - Closed in the default model.
Trans-Hexadec-2-Enoyl Coenzyme A Reductase | NADP+ + palmitoyl-CoA <=> (2E)-hexadecenoyl-CoA + H+ + NADPH | mitochondria | 1.3.1.38 | PECR or MECR | 12654921
Active Transport | L-carnitine [mitochondria] + propanoyl-CoA [cytosol] => L-carnitine [cytosol] + propanoyl-CoA [mitochondria] | several | - | - | 12133002, 4475632, 5810070 Closed in the default model.
Carnitine O-Palmitoyltransferase | L-carnitine + (2E)-hexadecenoyl-CoA <=> CoA + hexadecenoylcarnitine(9) | cytosol | 2.3.1.21 | CPT1A or CPT1C or CPT1B | -
C161 Transport into the Mitochondria | hexadecenoylcarnitine(9) [cytosol] <=> hexadecenoylcarnitine(9) [mitochondria] | several | 2.3.1.21 | SLC25A20 | -
Transport of Octadecenoyl Coenzyme A into Mitochondrial Matrix | L-carnitine + oleoyl-CoA => CoA + octadecenoylcarnitine(5) | cytosol | 2.3.1.21 | CPT1A or CPT1C or CPT1B | 1988962 Closed in the default model.
C181 Transport into the Mitochondria | octadecenoylcarnitine(5) [cytosol] => octadecenoylcarnitine(5) [mitochondria] | several | 2.3.1.21 | SLC25A20 | 14598172 Closed in the default model.
Transport of Octadecenoyl Coenzyme A into Mitochondrial Matrix | CoA + octadecenoylcarnitine(5) => L-carnitine + oleoyl-CoA | mitochondria | 2.3.1.21 | CPT2 | 1528846, 1988962 Closed in the default model.
Transport of 11-Octadecenoyl Carnitine into the Mitochondrial Matrix | CoA + 11-Octadecenoyl Carnitine <=> L-carnitine + 11-Octadecenoyl Coenzyme A | mitochondria | - | CPT2 | -
Beta Oxidation Fatty Acid | 5 CoA + 4 FAD + 5 H2O + 5 NAD+ + 11-Octadecenoyl Coenzyme A => 5 acetyl-CoA + 4 FADH2 + 5 H+ + 5 NADH + octanoyl-CoA | mitochondria | 4.2.1.74 | ACADM or ACADS | - Closed in the default model.
Fatty Acid Beta Oxidation (C18:1->C16:1), Mitochondrial | CoA + FAD + H2O + NAD+ + 11-Octadecenoyl Coenzyme A => acetyl-CoA + FADH2 + H+ + NADH + palmitoleoyl-CoA | mitochondria | - | ACADVL and HADHA and HADHB | 20195903, 20490924, 17143551
Beta Oxidation Fatty Acid | 4 CoA + 3 FAD + 4 H2O + 4 NAD+ + palmitoleoyl-CoA => 4 acetyl-CoA + 3 FADH2 + 4 H+ + 4 NADH + octanoyl-CoA | mitochondria | 4.2.1.74 | ACADM or ACADS | - Closed in the default model.
Fatty Acid Beta Oxidation (C16:1->C14:1), Mitochondrial | CoA + FAD + H2O + NAD+ + palmitoleoyl-CoA => acetyl-CoA + FADH2 + H+ + NADH + 7-Tetradecenoyl Coenzyme A | mitochondria | - | ACADVL and HADHA and HADHB | 20195903, 20490924, 17143551
Fatty Acid Beta Oxidation (C14:1->C12:1), Mitochondrial | CoA + FAD + H2O + NAD+ + 7-Tetradecenoyl Coenzyme A => acetyl-CoA + FADH2 + H+ + NADH + 5-Dodecenoyl Coenzyme A | mitochondria | - | ACADVL and HADHA and HADHB | 20195903, 20490924, 17143551
Fatty Acid Beta Oxidation (C12:1->C10:1), Mitochondrial | CoA + FAD + H2O + NAD+ + 5-Dodecenoyl Coenzyme A => acetyl-CoA + FADH2 + H+ + NADH + trans-3-decenoyl-CoA | mitochondria | - | ACADM and ECHS1 and HADH and ACAA2 | 20195903, 20490924, 17143551
Fatty Acid Beta Oxidation (C14:1->C14:1Oh), Mitochondrial | FAD + H2O + 7-Tetradecenoyl Coenzyme A => FADH2 + 3-Hydroxy Tetradecenoyl-7 Coenzyme A | mitochondria | - | ACADVL and HADHA | 21281499
Transport of 3-Hydroxytetradecenoyl Coenzyme A from Mitochondria into Cytosol | 3-Hydroxy Tetradecenoyl-7 Coenzyme A [mitochondria] <=> 3-Hydroxy Tetradecenoyl-7 Coenzyme A [cytosol] | several | - | DBI | 20511713, 11859412, 16908521, 8001684
Production of 3-Hydroxytetradecenoyl Carnitine | L-carnitine + 3-Hydroxy Tetradecenoyl-7 Coenzyme A <=> CoA + 3-Hydroxy Tetradecenoyl-7-Carnitine | cytosol | - | CPT1A or CPT1C or CPT1B | 21281499
Excretion of 3-Hydroxy Tetradecenoyl-7-Carnitine | 3-Hydroxy Tetradecenoyl-7-Carnitine [cytosol] => 3-Hydroxy Tetradecenoyl-7-Carnitine [extracellular] | several | - | - | 21281499 Closed in the default model.
Production of 3-Hydroxyhexadecenoylcoa | FAD + H2O + palmitoleoyl-CoA => FADH2 + 3-Hydroxyhexadecenoyl Coenzyme A | mitochondria | - | ACADVL and HADHA | 9510849, 10657369
Transport of 3-Hydroxyhexadecenoylcoa from Mitochondria into the Cytosol | 3-Hydroxyhexadecenoyl Coenzyme A [mitochondria] <=> 3-Hydroxyhexadecenoyl Coenzyme A [cytosol] | several | - | DBI | 20511713, 11859412, 16908521, 8001684
Production of 3-Hydroxyhexadecenoylcarnitine | L-carnitine + 3-Hydroxyhexadecenoyl Coenzyme A <=> CoA + 3-Hydroxyhexadecenoylcarnitine | cytosol | - | CPT1A or CPT1C or CPT1B | 15794660
Transport of 3-Hydroxyhexadecenoyl Carnitine into Extra Cellular Space | 3-Hydroxyhexadecenoylcarnitine [cytosol] => 3-Hydroxyhexadecenoylcarnitine [extracellular] | several | - | - | 19720082 Closed in the default model.
Beta Oxidation Fatty Acid | 5 CoA + 4 FAD + 5 H2O + 5 NAD+ + oleoyl-CoA => 5 acetyl-CoA + 4 FADH2 + 5 H+ + 5 NADH + octanoyl-CoA | mitochondria | 4.2.1.74 | ACADM or ACADS | - Closed in the default model.
Carnitine Octadecenoyl Transferase | CoA + octadecenoylcarnitine(5) <=> L-carnitine + oleoyl-CoA | cytosol | - | - | 21749716
Carnitine O-Palmitoyltransferase | L-carnitine + linolenoyl-CoA => CoA + Alpha-Linolenyl Carnitine | cytosol | 2.3.1.21 | CPT1A or CPT1C or CPT1B | - Closed in the default model.
Transport into the Mitochondria (Carnitine) | Alpha-Linolenyl Carnitine [cytosol] => Alpha-Linolenyl Carnitine [mitochondria] | several | - | SLC25A20 | - Closed in the default model.
Carnitine Transferase | CoA + Alpha-Linolenyl Carnitine => L-carnitine + linolenoyl-CoA | mitochondria | - | CPT2 | - Closed in the default model.
Beta Oxidation of Fatty Acid | 5 CoA + 2 FAD + 5 H2O + linolenoyl-CoA + 5 NAD+ => 5 acetyl-CoA + 2 FADH2 + 5 H+ + 5 NADH + octanoyl-CoA | mitochondria | 4.2.1.74 | ACADM or ACADS | - Closed in the default model.
Fatty Acid Beta Oxidation (C18:3->C16:3), Mitochondrial | CoA + FAD + H2O + linolenoyl-CoA + NAD+ => acetyl-CoA + FADH2 + H+ + NADH + 7,10,13-Hexadecatrienoyl Coenzyme A | mitochondria | - | ACADVL and HADHA and HADHB | 20195903, 20490924, 17143551
Fatty Acid Beta Oxidation (C16:3->C14:3), Mitochondrial | CoA + FAD + H2O + NAD+ + 7,10,13-Hexadecatrienoyl Coenzyme A => acetyl-CoA + FADH2 + H+ + NADH + 5,8,11-Tetradecatrienoyl Coenzyme A | mitochondria | - | ACADVL and HADHA and HADHB | 20195903, 20490924, 17143551
Fatty Acid Beta Oxidation (C14:3->C12:3), Mitochondrial | CoA + FAD + H2O + NAD+ + 5,8,11-Tetradecatrienoyl Coenzyme A => acetyl-CoA + FADH2 + H+ + NADH + 3,6,9-Dodecatrienoyl Coenzyme A | mitochondria | - | ACADVL and HADHA and HADHB | 20195903, 20490924, 17143551
Isomerization (C12:3), Mitochondrial | 3,6,9-Dodecatrienoyl Coenzyme A => 2,6,9-Dodecatrienoyl Coenzyme A | mitochondria | - | ECI1 | 15351645
Fatty Acid Beta Oxidation (C12:3->C10:2), Mitochondrial | CoA + H2O + NAD+ + 2,6,9-Dodecatrienoyl Coenzyme A => acetyl-CoA + H+ + NADH + 4,7-Decadienoyl Coenzyme A | mitochondria | - | ECHS1 and HADH and ACAA2 | 20195903, 20490924, 17143551
Fatty Acid Beta Oxidation (C10:2->C10:3), Mitochondrial | FAD + 4,7-Decadienoyl Coenzyme A => FADH2 + 2,4,7-Decatrienoyl Coenzyme A | mitochondria | - | ACADM | 15337167
Fatty Acid Beta Oxidation (C10:3->C10:2), Mitochondrial | H+ + NADPH + 2,4,7-Decatrienoyl Coenzyme A => NADP+ + 3,7-Decadienoyl Coenzyme A | mitochondria | - | DECR1 | 7818482
Isomerization (C10:2), Mitochondrial | 3,7-Decadienoyl Coenzyme A => 2,7-Decadienoyl Coenzyme A | mitochondria | - | ECI1 | 15351645
Fatty Acid Beta Oxidation (C10:2->C8:1), Mitochondrial | CoA + H2O + NAD+ + 2,7-Decadienoyl Coenzyme A => acetyl-CoA + H+ + NADH + 5-Octenoyl Coenzyme A | mitochondria | - | ECHS1 and HADH and ACAA2 | 20195903, 20490924, 17143551
Fatty Acid Beta Oxidation (C8:1->C6:1), Mitochondrial | CoA + FAD + H2O + NAD+ + 5-Octenoyl Coenzyme A => acetyl-CoA + FADH2 + H+ + NADH + 3-Hexenoyl Coenzyme A | mitochondria | - | ACADM and ECHS1 and HADH and ACAA2 | 20195903, 20490924, 17143551
Isomerization (C6:1), Mitochondrial | 3-Hexenoyl Coenzyme A => (2E)-hexenoyl-CoA | mitochondria | - | ECI1 | 15351645
Hydrolysis of 7, 10, 13-Hexadecatrienoylcoa to 7, 10, 13-Hexadecatrienoic Acid | H2O + 7,10,13-Hexadecatrienoyl Coenzyme A => CoA + H+ + (Z,Z,Z)-7,10,13-Hexadecatrienoic Acid | mitochondria | 3.1.2.2 | ACOT7 or ACOT8 or ACOT13 or ACOT2 | 11755680 Closed in the default model.
Production of Decanoylcarnitine | decanoyl-CoA + L-carnitine <=> CoA + Decanoyl Carnitine | cytosol | - | CPT1A or CPT1C or CPT1B | 18767270, 18075239
Transport of Decanoyl Carnitine into Extra Cellular Space | Decanoyl Carnitine [cytosol] => Decanoyl Carnitine [extracellular] | several | - | - | 19720082 Closed in the default model.
Production of Sebacoylcarnitine | L-carnitine + Sebacoyl Coenzyme A => CoA + Sebacoyl Carnitine | cytosol | - | CPT1A or CPT1C or CPT1B | 20173117 Closed in the default model.
Transport of Sebacoyl Carnitine into Cytosol | Sebacoyl Carnitine [peroxisome] <=> Sebacoyl Carnitine [cytosol] | several | - | SLC25A20 | 18264800
Transport of Sebacoyl Carnitine into Extra Cellular Space | Sebacoyl Carnitine [cytosol] => Sebacoyl Carnitine [extracellular] | several | - | - | 6959231, 3119938 Closed in the default model.
Production of 3-Ohdecanoylcarnitinec | L-carnitine + (S)-hydroxydecanoyl-CoA <=> CoA + 3-Hydroxydecanoylcarnitine | cytosol | - | CPT1A or CPT1C or CPT1B | 10657396, 15794660
Transport of 3-Hydroxydecanoyl Carnitine into Extra Cellular Space | 3-Hydroxydecanoylcarnitine [cytosol] => 3-Hydroxydecanoylcarnitine [extracellular] | several | - | - | 19720082 Closed in the default model.
Production of Dodecanoylcarnitine | lauroyl-CoA + L-carnitine => CoA + Lauroyl Carnitine | cytosol | - | CPT1A or CPT1C or CPT1B | 12828998, 9498103, 3955080 Closed in the default model.
Transport of Lauroyl Carnitine into Extra Cellular Space | Lauroyl Carnitine [cytosol] => Lauroyl Carnitine [extracellular] | several | - | - | 21463612, 12828998, 9498103, 20026021 Closed in the default model.
Production of 3-Ohdodecanoylcarnitinec | L-carnitine + (S)-3-hydroxydodecanoyl-CoA <=> CoA + 3-Hydroxydodecanoylcarnitine | cytosol | - | CPT1A or CPT1C or CPT1B | 10657396, 15794660
Transport of 3-Hydroxydodecanoyl Carnitine into Extra Cellular Space | 3-Hydroxydodecanoylcarnitine [cytosol] => 3-Hydroxydodecanoylcarnitine [extracellular] | several | - | - | 15535801 Closed in the default model.
Production of Myristoylcarnitine | L-carnitine + myristoyl-CoA => CoA + tetradecanoylcarnitine | cytosol | - | CPT1A or CPT1C or CPT1B | 19137688, 15653102, 12403251 Closed in the default model.
Production of Tetradecadienoylcarnitine | L-carnitine + Tetradecadienoyl Coenzyme A => CoA + Tetradecadienoyl Carnitine | cytosol | - | CPT1A or CPT1C or CPT1B | 11433098 Closed in the default model.
Transport of Tetradecadienoyl Carnitine into Extra Cellular Space | Tetradecadienoyl Carnitine [cytosol] => Tetradecadienoyl Carnitine [extracellular] | several | - | - | 19720082 Closed in the default model.
Production of 3-Hydroxytetradeca Dienoyl Carnitine | L-carnitine + 3-Hydroxy Trans5,8Tetradecadienoyl Coenzyme A <=> CoA + 3-Hydroxy Trans5,8Tetradecadienoyl Carnitine | cytosol | - | CPT1A or CPT1C or CPT1B | 21281499
Excretion of 3-Hydroxy Trans5,8Tetradecadienoyl Carnitine | 3-Hydroxy Trans5,8Tetradecadienoyl Carnitine [cytosol] => 3-Hydroxy Trans5,8Tetradecadienoyl Carnitine [extracellular] | several | - | - | 21281499 Closed in the default model.
Production of 3-Hydroxytetradecanoylcarnitine | L-carnitine + (S)-3-hydroxytetradecanoyl-CoA <=> CoA + 3-Hydroxy-Tetradecanoyl Carnitine | cytosol | - | CPT1A or CPT1C or CPT1B | 15896654
Transport of 3-Hydroxy-Tetradecanoyl Carnitine into Extra Cellular Space | 3-Hydroxy-Tetradecanoyl Carnitine [cytosol] => 3-Hydroxy-Tetradecanoyl Carnitine [extracellular] | several | - | - | 20583174 Closed in the default model.
Production of 3-Hydroxy Hexadecadienoyl Carnitine | L-carnitine + 3-Hydroxy Trans7,10-Hexadecadienoyl Coenzyme A <=> CoA + 3-Hydroxy Trans7,10-Hexadecadienoyl Carnitine | cytosol | - | CPT1A or CPT1C or CPT1B | 21281499
Excretion of 3-Hydroxy Trans7,10-Hexadecadienoyl Carnitine | 3-Hydroxy Trans7,10-Hexadecadienoyl Carnitine [cytosol] => 3-Hydroxy Trans7,10-Hexadecadienoyl Carnitine [extracellular] | several | - | - | 21281499 Closed in the default model.
Production of Hexadecanedioylcarnitine | L-carnitine + Hexadecanedioyl Coenzyme A <=> CoA + Hexadecanedioic Acid Mono-L-Carnitine Ester | cytosol | - | CPT1A or CPT1C or CPT1B | 20173117
Transport of Hexadecanedioic Acid Mono-L-Carnitine Ester into Extra Cellular Space | Hexadecanedioic Acid Mono-L-Carnitine Ester [cytosol] => Hexadecanedioic Acid Mono-L-Carnitine Ester [extracellular] | several | - | - | 2064600 Closed in the default model.
Production of 3-Hydroxyhexadecanoylcarnitinec | L-carnitine + 3-Hydroxyhexadecanoyl Coenzyme A <=> CoA + 3-Hydroxyhexadecanoylcarnitine | cytosol | - | CPT1A or CPT1C or CPT1B | 15794660
Transport of 3-Hydroxyhexadecanoyl Carnitine into Extra Cellular Space | 3-Hydroxyhexadecanoylcarnitine [cytosol] => 3-Hydroxyhexadecanoylcarnitine [extracellular] | several | - | - | 19720082 Closed in the default model.
Production of 3-Hydroxyoctadecadienoylcarnitine | L-carnitine + 3-Hydroxyoctadecadienoyl Coenzyme A <=> CoA + 3-Hydroxyoctadecadienoylcarnitine | cytosol | - | CPT1A or CPT1C or CPT1B | 15794660
Transport of 3-Hydroxyoctadecadienoyl Carnitine into Extra Cellular Space | 3-Hydroxyoctadecadienoylcarnitine [cytosol] => 3-Hydroxyoctadecadienoylcarnitine [extracellular] | several | - | - | - Closed in the default model.
Production of 3-Hydroxyoctadecanoylcarnitine | L-carnitine + (S)-3-Hydroxyoctadecanoyl Coenzyme A <=> CoA + 3-Hydroxyoctadecanoyl Carnitine | cytosol | - | CPT1A or CPT1C or CPT1B | 7977144
Transport of 3-Hydroxyoctadecanoyl Carnitine into Extra Cellular Space | 3-Hydroxyoctadecanoyl Carnitine [cytosol] => 3-Hydroxyoctadecanoyl Carnitine [extracellular] | several | - | - | 19720082 Closed in the default model.
Production of 3-Hydroxybytyryl Carnitinec | L-carnitine + (R)-3-hydroxybutanoyl-CoA <=> CoA + 3-Hydroxy Butyryl Carnitine | cytosol | - | CPT1A or CPT1C or CPT1B | 17442642
Transport of 3-Hydroxy Butyryl Carnitine into Extra Cellular Space | 3-Hydroxy Butyryl Carnitine [cytosol] => 3-Hydroxy Butyryl Carnitine [extracellular] | several | - | - | 20157782, 17347912, 11489939 Closed in the default model.
Production of Isovalerylcarnitine | L-carnitine + isovaleryl-CoA <=> CoA + Isovaleryl Carnitine | cytosol | - | CPT1A or CPT1C or CPT1B | 20807522, 20591710
Transport of Isovaleryl Carnitine into the Extra Cellular Space | Isovaleryl Carnitine [cytosol] => Isovaleryl Carnitine [extracellular] | several | - | - | 19720082 Closed in the default model.
Production of Tiglylcarnitine | L-carnitine + tiglyl-CoA <=> CoA + Tiglyl Carnitine | cytosol | - | CPT1A or CPT1C or CPT1B | 8930414, 14518824
Transport of Tiglyl Carnitine into the Extra Cellular Fluid | Tiglyl Carnitine [cytosol] => Tiglyl Carnitine [extracellular] | several | - | - | 20157782 Closed in the default model.
Production of Hexanoylcarnitine | hexanoyl-CoA + L-carnitine <=> CoA + Hexanoyl Carnitine | cytosol | - | CPT1A or CPT1C or CPT1B | 8214594, 8496747, 8491807
Transport of Hexanoyl Carnitine into the Extra Cellular Fluid | Hexanoyl Carnitine [cytosol] => Hexanoyl Carnitine [extracellular] | several | - | - | 19720082 Closed in the default model.
Production of Adipoylcarnitine | L-carnitine + Adipoyl Coenzyme A => CoA + Adipoyl Carnitine | cytosol | - | CPT1A or CPT1C or CPT1B | - Closed in the default model.
Transport of Adipoyl Carnitine into Cytosol | Adipoyl Carnitine [peroxisome] <=> Adipoyl Carnitine [cytosol] | several | - | SLC25A20 | 18264800
Transport of Adipoyl Carnitine into the Extra Cellular Fluid | Adipoyl Carnitine [cytosol] => Adipoyl Carnitine [extracellular] | several | - | - | 19720082 Closed in the default model.
Production of Suberylcarnitine | L-carnitine + Suberyl Coenzyme A => CoA + Suberyl Carnitine | cytosol | - | CPT1A or CPT1C or CPT1B | - Closed in the default model.
Transport of Suberyl Carnitine into the Extra Cellular Space | Suberyl Carnitine [cytosol] => Suberyl Carnitine [extracellular] | several | - | - | 6959231 Closed in the default model.
Transport of Suberyl Carnitine into Cytosol | Suberyl Carnitine [peroxisome] <=> Suberyl Carnitine [cytosol] | several | - | SLC25A20 | 18264800
Formation of Dodecanedioyl Carnitine | L-carnitine + Dodecanedioyl Coenzyme A => CoA + Dodecanedioyl Carnitine | cytosol | - | CPT1A or CPT1C or CPT1B | 16146704 Closed in the default model.
Excretion of Dodecanedioyl Carnitine | Dodecanedioyl Carnitine [cytosol] => Dodecanedioyl Carnitine [extracellular] | several | - | - | 16146704 Closed in the default model.
Transport of Dodecanedioyl Carnitine into Cytosol | Dodecanedioyl Carnitine [peroxisome] <=> Dodecanedioyl Carnitine [cytosol] | several | - | SLC25A20 | 18264800
Malonylcoa->Malonylcarnitine | L-carnitine + malonyl-CoA => CoA + Malonyl Carnitine | cytosol | - | CPT1A or CPT1C or CPT1B | 12651823, 18192268 Closed in the default model.
Transport of Malonyl Carnitine into Extra Cellular Space | Malonyl Carnitine [cytosol] => Malonyl Carnitine [extracellular] | several | - | - | 19720082 Closed in the default model.
Succ->C4Dcc | L-carnitine + succinyl-CoA <=> CoA + Succinyl Carnitine | cytosol | - | CPT1A or CPT1C or CPT1B | 15060085
Transport of Succinyl Carnitine into Cytosol | Succinyl Carnitine [peroxisome] <=> Succinyl Carnitine [cytosol] | several | - | SLC25A20 | 18264800
Transport of Succinyl Carnitine into the Extra Cellular Space | Succinyl Carnitine [cytosol] => Succinyl Carnitine [extracellular] | several | - | - | 9266369 Closed in the default model.
Production of Glutaryl Carnitine | H+ + L-carnitine + glutaryl-CoA <=> CoA + Glutaryl Carnitine | cytosol | - | CPT1A or CPT1C or CPT1B | 16602100
Transport of Glutaryl Carnitine into the Extra Cellular Fluid | Glutaryl Carnitine [cytosol] => Glutaryl Carnitine [extracellular] | several | - | - | 19720082 Closed in the default model.
(3-Hydroxyisovalerylcoa->3-Hydroxyisovalerylcarnitine) | L-carnitine + 3-Hydroxyisovaleryl Coenzyme A <=> CoA + 3-Hydroxy-Isovaleryl Carnitine | cytosol | - | CPT1A or CPT1C or CPT1B | 8582058
Transport of 3-Hydroxy-Isovaleryl Carnitine into Extra Cellular Space | 3-Hydroxy-Isovaleryl Carnitine [cytosol] => 3-Hydroxy-Isovaleryl Carnitine [extracellular] | several | - | - | 19720082 Closed in the default model.
Transport of 11-Octadecenoyl Carnitine into the Mitochondrial Matrix | L-carnitine + 11-Octadecenoyl Coenzyme A <=> CoA + 11-Octadecenoyl Carnitine | cytosol | - | CPT1A or CPT1C or CPT1B | -
Transport of 11-Octadecenoyl Carnitine into the Mitochondrial Matrix | 11-Octadecenoyl Carnitine [cytosol] <=> 11-Octadecenoyl Carnitine [mitochondria] | several | - | SLC25A20 | -
Fatty-Acid- Coenzyme A Ligase | ATP + CoA + Phytanate <=> AMP + phytanoyl-CoA + PPi | cytosol | 6.2.1.3 | SLC27A2 | -
Fatty-Acid- Coenzyme A Ligase (Butanoate), Mitochondrial | ATP + CoA + butyrate => AMP + butyryl-CoA + PPi | mitochondria | 6.2.1.2 | ACSM1 | 11470804, 3297476
Beta Oxidation of Long Chain Fatty Acid (Odd Chain) | 7 CoA + 7 FAD + 7 H2O + heptadecanoyl-CoA + 7 NAD+ => 7 acetyl-CoA + 7 FADH2 + 7 H+ + 7 NADH + propanoyl-CoA | mitochondria | 1.3.99.3 | ACADM | 2565344
Beta Oxidation of Fatty Acid | 5 CoA + 3 FAD + 5 H2O + linoleoyl-CoA + 5 NAD+ => 5 acetyl-CoA + 3 FADH2 + 5 H+ + 5 NADH + octanoyl-CoA | mitochondria | 4.2.1.74 | ACADM or ACADS | - Closed in the default model.
Beta Oxidation of Fatty Acid | (6Z,9Z)-octadecadienoyl-CoA + 5 CoA + 3 FAD + 5 H2O + 5 NAD+ => 5 acetyl-CoA + 3 FADH2 + 5 H+ + 5 NADH + octanoyl-CoA | mitochondria | 4.2.1.74 | ACADM or ACADS | - Closed in the default model.
Beta Oxidation of Long Chain Fatty Acid | CoA + eicosanoyl-CoA + FAD + H2O + NAD+ => acetyl-CoA + FADH2 + H+ + NADH + stearoyl-CoA | mitochondria | 4.2.1.74 | ACADM or ACADS | - Closed in the default model.
Beta Oxidation of Long Chain Fatty Acid | CoA + FAD + H2O + NAD+ + stearoyl-CoA => acetyl-CoA + FADH2 + H+ + NADH + palmitoyl-CoA | mitochondria | 1.3.99.3 | ACADM or ACADS | 2565344, 3035565 Closed in the default model.
Beta Oxidation of Long Chain Fatty Acid | 7 CoA + 7 FAD + 7 H2O + 7 NAD+ + palmitoyl-CoA => 8 acetyl-CoA + 7 FADH2 + 7 H+ + 7 NADH | mitochondria | 1.3.99.3 | ACADM or ACADS | 2565344, 3035565 Closed in the default model.
Beta Oxidation of Long Chain Fatty Acid | 4 CoA + 4 FAD + 4 H2O + 4 NAD+ + palmitoyl-CoA => 4 acetyl-CoA + 4 FADH2 + 4 H+ + 4 NADH + octanoyl-CoA | mitochondria | 4.2.1.74 | ACADM or ACADS | - Closed in the default model.
Palmitoyl Coenzyme A:Oxygen 2-Oxidoreductase | palmitoyl-CoA + ubiquinone => (2E)-hexadecenoyl-CoA + ubiquinol | mitochondria | 1.3.99.3 | ACADVL or ACOX3 or ACADL or ACADM or ACOX1 | 17603022, 1774065, 3597357, 6240978, 7876265 Closed in the default model.
Fatty Acid Beta Oxidation (C16->C14), Mitochondrial | CoA + FAD + H2O + NAD+ + palmitoyl-CoA => acetyl-CoA + FADH2 + H+ + myristoyl-CoA + NADH | mitochondria | - | ACADVL and HADHA and HADHB | 20195903, 20490924, 17143551
Beta Oxidation of Long Chain Fatty Acid | 6 CoA + 6 FAD + 6 H2O + myristoyl-CoA + 6 NAD+ => 7 acetyl-CoA + 6 FADH2 + 6 H+ + 6 NADH | mitochondria | 1.3.99.3 | ACADM or ACADS | 2565344 Closed in the default model.
Trans-Tetradec-2-Enoyl Coenzyme A Reductase | myristoyl-CoA + NADP+ <=> (2E)-tetradecenoyl-CoA + H+ + NADPH | mitochondria | 1.3.1.38 | PECR or MECR | 12654921
Acyl-CoA Oxidase | myristoyl-CoA + ubiquinone => (2E)-tetradecenoyl-CoA + ubiquinol | mitochondria | 1.3.3.6 | ACOX3 or ACOX1 | 17603022, 1774065, 3597357, 6240978, 7876265 Closed in the default model.
Fatty Acid Beta Oxidation (C14->C12), Mitochondrial | CoA + FAD + H2O + myristoyl-CoA + NAD+ => acetyl-CoA + FADH2 + H+ + lauroyl-CoA + NADH | mitochondria | - | ACADVL and HADHA and HADHB | 20195903, 20490924, 17143551
Trans-Dodec-2-Enoyl Coenzyme A Reductase | lauroyl-CoA + NADP+ <=> (2E)-dodecenoyl-CoA + H+ + NADPH | mitochondria | 1.3.1.38 | PECR or MECR | 12654921
Acyl-CoA Oxidase | lauroyl-CoA + ubiquinone => (2E)-dodecenoyl-CoA + ubiquinol | mitochondria | 1.3.3.6 | ACOX3 or ACOX1 | 17603022, 1774065, 3597357, 6240978, 7876265 Closed in the default model.
Fatty Acid Beta Oxidation (C12->C10), Mitochondrial | CoA + FAD + H2O + lauroyl-CoA + NAD+ => acetyl-CoA + decanoyl-CoA + FADH2 + H+ + NADH | mitochondria | - | ACADM and ECHS1 and HADH and ACAA2 | 20195903, 20490924, 17143551
Trans-Dec-2-Enoyl Coenzyme A Reductase | decanoyl-CoA + NADP+ <=> (2E)-decenoyl-CoA + H+ + NADPH | mitochondria | 1.3.1.38 | PECR or MECR | 12654921
Fatty Acid Beta Oxidation (C10:1->C8), Mitochondrial | (2E)-decenoyl-CoA + CoA + H2O + NAD+ => acetyl-CoA + H+ + NADH + octanoyl-CoA | mitochondria | - | ECHS1 and HADH and ACAA2 | 20195903, 20490924, 17143551
Acyl-CoA Oxidase | decanoyl-CoA + ubiquinone => (2E)-decenoyl-CoA + ubiquinol | mitochondria | 1.3.3.6 | ACOX3 or ACOX1 | 17603022, 1774065, 3597357, 6240978, 7876265 Closed in the default model.
Fatty Acid Beta Oxidation (C10->Ohc10), Mitochondrial | decanoyl-CoA + FAD + H2O => (S)-hydroxydecanoyl-CoA + FADH2 | mitochondria | - | ACADM and ECHS1 | 1730577, 1912723, 7318031
Transport of (S)-3-Hydroxydecanoyl Coenzyme A from Mitochondria into the Cytosol | (S)-hydroxydecanoyl-CoA [mitochondria] <=> (S)-hydroxydecanoyl-CoA [cytosol] | several | - | DBI | 20511713, 11859412, 16908521, 8001684
Fatty Acid Beta Oxidation (C10->C8), Mitochondrial | CoA + decanoyl-CoA + FAD + H2O + NAD+ => acetyl-CoA + FADH2 + H+ + NADH + octanoyl-CoA | mitochondria | - | ACADM and ECHS1 and HADH and ACAA2 | 20195903, 20490924, 17143551
Fatty Acid Beta Oxidation (C12->Ohc12), Mitochondrial | FAD + H2O + lauroyl-CoA => (S)-3-hydroxydodecanoyl-CoA + FADH2 | mitochondria | - | ACADM and ECHS1 | 1730577
Transport of (S)-3-Hydroxydodecanoyl Coenzyme A from Mitochondria into the Cytosol | (S)-3-hydroxydodecanoyl-CoA [mitochondria] <=> (S)-3-hydroxydodecanoyl-CoA [cytosol] | several | - | DBI | 20511713, 11859412, 16908521, 8001684
Fatty Acid Beta Oxidation (C14->C14Oh), Mitochondrial | FAD + H2O + myristoyl-CoA => (S)-3-hydroxytetradecanoyl-CoA + FADH2 | mitochondria | - | ACADVL and HADHA | 11427448
Transport of (S)-3-Hydroxytetradecanoyl Coenzyme A from Mitochondria into the Cytosol | (S)-3-hydroxytetradecanoyl-CoA [mitochondria] <=> (S)-3-hydroxytetradecanoyl-CoA [cytosol] | several | - | DBI | 20511713, 11859412, 16908521, 8001684
Fatty Acid Beta Oxidation (C16->C16Oh), Mitochondrial | FAD + H2O + palmitoyl-CoA => FADH2 + 3-Hydroxyhexadecanoyl Coenzyme A | mitochondria | - | ACADVL and HADHA | 9510849, 10657369